Sphingolipid metabolism in Burkholderia cenocepacia (strain AU 1054)
Subsystem of Path2Models BMID000000141218, a genome-scale metabolic model of Burkholderia cenocepacia (strain AU 1054). It holds 4 reactions and 2 genes.
The model assigns no subsystems; reactions are grouped by the KEGG pathway of their KEGG reaction, so a group may be only a fragment of its pathway. Arrows are two-way because the pipeline did not curate directions.

reaction | equation | compartment | EC | gene rule | PMID
R06099 | H2O + lactosyl-N-acylsphingosine <-> beta-D-glucosyl-(1<->1)-ceramide + D-galactopyranose | intracellular | 3.2.1.23 | Bcen_4877 | -
UDP-glucose:N-acylsphingosine D-glucosyltransferase | H(+) + UDP + beta-D-glucosyl-(1<->1)-ceramide <-> N-acylsphingosine + UDP-D-glucose(2-) | intracellular | 2.4.1.80 | Bcen_0691 | -
D-Glucosyl-N-acylsphingosine glucohydrolase | H2O + beta-D-glucosyl-(1<->1)-ceramide <-> N-acylsphingosine + D-glucopyranose | intracellular | 3.2.1.45, 3.2.1.62 | Bcen_0691 | -
UDP-galactose:beta-D-glucosyl-(1<->1)-ceramide beta-1,4-galactosyltransferase | H(+) + UDP + lactosyl-N-acylsphingosine <-> beta-D-glucosyl-(1<->1)-ceramide + UDP-alpha-D-galactose | intracellular | 2.4.1.274, 2.4.1.275 | Bcen_4877 | -

Genes: Bcen_4877, Bcen_0691